Generated by homology with MetaCyc database (JunGeng/Microbiota-D3), a genome-scale metabolic model of Veillonella parvula DSM 2008: subsystems with one or two reactions (part 4 of 4)

1. nitrate reductase;menaquinol:nitrate oxidoreductase, EC 1.7.5.1
   MQH2 + nitrate -> Menaquinones + nitrite + H2O  (system)
   Genes: narI [WP_004694017.1] or narH [WP_012863815.1]
Subsystem: nitrate reduction III (dissimilatory)

1. nitrate reductase;menaquinol:nitrate oxidoreductase, EC 1.7.5.1
   MQH2 + nitrate -> Menaquinones + nitrite + H2O  (system)
   Genes: narI [WP_004694017.1] or narH [WP_012863815.1]
Subsystem: nitrate reduction IX (dissimilatory)

1. nitrate reductase;menaquinol:nitrate oxidoreductase, EC 1.7.5.1
   MQH2 + nitrate -> Menaquinones + nitrite + H2O  (system)
   Genes: narI [WP_004694017.1] or narH [WP_012863815.1]
Subsystem: nitrate reduction VIII (dissimilatory)

1. nitrate:nitrite antiporter
   ->
   Genes: CKV63_RS01100 [WP_012863812.1]
Subsystem: nitrate reduction I (denitrification)

1. H2:heterodisulfide oxidoreductase, EC 1.8.98.5
   CoB-CoM heterodisulfide + 2 H2 + 2 Oxidized-ferredoxins -> coenzyme B + coenzyme M + 2 H+ + 2 Reduced-ferredoxins  (system)
   Genes: CKV63_RS08775 [WP_004698224.1]
Subsystem: coenzyme B/coenzyme M regeneration IV (H2-dependent)

1. 12-hydroxyjasmonoyl-L-isoleucine hydrolase, EC 3.5.1.127
   (+)-7-epi-12-hydroxyjasmonoyl-L-isoleucine + H2O -> cis-tuberonic acid + L-isoleucine  (system)
   Genes: CKV63_RS06635 [WP_012864645.1] or CKV63_RS06665 [WP_012864651.1]
Subsystem: jasmonoyl-L-isoleucine inactivation

1. cytochrome bd-II terminal oxidase;cytochrome bd-I ubiquinol oxidase
   oxygen + 2 UQH2 -> 2 UQ + 2 H2O  (system)
   Genes: CKV63_RS02435 [WP_012864022.1] or cydB [WP_012864023.1]
Subsystem: NADH to cytochrome bd oxidase electron transfer II

1. cytochrome bd-II terminal oxidase;cytochrome bd-I ubiquinol oxidase
   oxygen + 2 UQH2 -> 2 UQ + 2 H2O  (system)
   Genes: CKV63_RS02435 [WP_012864022.1] or cydB [WP_012864023.1]
Subsystem: succinate to cytochrome bd oxidase electron transfer

1. anaerobilin synthase, EC 2.1.1.342
   ferroheme b + 2 Reduced-flavodoxins + 2 S-Adenosyl-L-methionine -> S-adenosyl-L-homocysteine + 5'-deoxyadenosine + anaerobilin + Fe2+ + L-methionine + 2 Oxidized-flavodoxins  (system)
   Genes: hutW [WP_012864669.1]
Subsystem: heme degradation V

1. tryptophanmdashpyruvate aminotransferase;L-tryptophan:pyruvate aminotransferase, EC 2.6.1.99
   pyruvate + L-tryptophan <-> (indol-3-yl)pyruvate + L-alanine  (system)
   Genes: hisC [WP_012863733.1]
   Evidence: PMID 18394996
Subsystem: indole-3-acetate biosynthesis I

1. tryptophanmdashpyruvate aminotransferase;L-tryptophan:pyruvate aminotransferase, EC 2.6.1.99
   pyruvate + L-tryptophan <-> (indol-3-yl)pyruvate + L-alanine  (system)
   Genes: hisC [WP_012863733.1]
   Evidence: PMID 18394996
Subsystem: indolmycin biosynthesis

1. 5-methylthioadenosine deaminase;S-methyl-5'-thioadenosine deaminase, EC 3.5.4.31
   S-methyl-5'-thioadenosine + H+ + H2O -> S-methyl-5'-thioinosine + ammonium  (system)
   Genes: CKV63_RS04820 [WP_012864381.1]
Subsystem: S-methyl-5'-thioadenosine degradation III

1. riboflavin kinase, EC 2.7.1.26
   ATP + riboflavin -> ADP + FMN + H+  (system)
   Genes: CKV63_RS04020 [WP_012864263.1]
Subsystem: 5,6-dimethylbenzimidazole biosynthesis I (aerobic)

1. riboflavin kinase, EC 2.7.1.26
   ATP + riboflavin -> ADP + FMN + H+  (system)
   Genes: CKV63_RS04020 [WP_012864263.1]
Subsystem: roseoflavin biosynthesis

1. ubiquinol:nitrate oxidoreductase, EC 1.7.5.1
   nitrate + UQH2 -> nitrite + UQ + H2O  (system)
   Genes: narI [WP_004694017.1] or narH [WP_012863815.1]
Subsystem: nitrate reduction VIIIb (dissimilatory)

1. glucosyl-oleandomycin-exporting ATPase, EC 7.6.2.2
   ATP + H2O -> ADP + H+ + phosphate  (system)
   Genes: CKV63_RS02505 [WP_012864033.1] or CKV63_RS03370 [WP_012864167.1] or CKV63_RS06900 [WP_012864681.1]
Subsystem: oleandomycin activation/inactivation

1. uroporphyrinogen-III decarboxylase;uroporphyrinogen decarboxylase;uroporphyrinogen III decarboxylase, EC 4.1.1.37
   4 H+ + uroporphyrinogen-III -> 4 CO2 + coproporphyrinogen III  (system)
   Genes: hemE [WP_042466668.1]
2. protoporphyrin ferrochelatase;deferrochelatase, EC 4.99.1.1
   ferroheme b + 2 H+ <-> Fe2+ + protoporphyrin IX  (system)
   Genes: CKV63_RS06530 [WP_008601474.1]
Subsystem: heme b biosynthesis I (aerobic)

1. uroporphyrinogen-III decarboxylase;uroporphyrinogen decarboxylase;uroporphyrinogen III decarboxylase, EC 4.1.1.37
   4 H+ + uroporphyrinogen-III -> 4 CO2 + coproporphyrinogen III  (system)
   Genes: hemE [WP_042466668.1]
2. protoporphyrin ferrochelatase;deferrochelatase, EC 4.99.1.1
   ferroheme b + 2 H+ <-> Fe2+ + protoporphyrin IX  (system)
   Genes: CKV63_RS06530 [WP_008601474.1]
Subsystem: superpathway of heme b biosynthesis from uroporphyrinogen-III

1. (2R)-3-sulfolactate dehydrogenase;(R)-sulfolactate dehydrogenase, EC 1.1.1.337
   (2R)-3-sulfolactate + NAD+ <-> 3-sulfopyruvate + NADH + H+  (system)
   Genes: CKV63_RS08220 [WP_005379755.1]
   Evidence: PMID 10850983, 11451450, 15758220
Subsystem: (R)-cysteate degradation

1. (2R)-3-sulfolactate dehydrogenase;(R)-sulfolactate dehydrogenase, EC 1.1.1.337
   (2R)-3-sulfolactate + NAD+ <-> 3-sulfopyruvate + NADH + H+  (system)
   Genes: CKV63_RS08220 [WP_005379755.1]
   Evidence: PMID 10850983, 11451450, 15758220
Subsystem: coenzyme M biosynthesis I

1. ureidoglycolate amidohydrolase, EC 3.5.1.116
   (S)-ureidoglycolate + 2 H+ + H2O -> 2 ammonium + CO2 + glyoxylate  (system)
   Genes: CKV63_RS00775 [WP_012863753.1]
Subsystem: allantoin degradation to glyoxylate II

1. uracil phosphoribosyltransferase, EC 2.4.2.9
   5-phospho-alpha-D-ribose 1-diphosphate + uracil -> diphosphate + UMP  (system)
   Genes: upp [WP_004696164.1]
Subsystem: pyrimidine nucleobases salvage I

1. UDP-glucose 6-dehydrogenase;UDP-glucose dehydrogenase, EC 1.1.1.22
   UDP-alpha-D-glucose + 2 NAD+ + H2O -> 2 NADH + 3 H+ + UDP-alpha-D-glucuronate  (system)
   Genes: CKV63_RS03475 [WP_012864183.1]
Subsystem: UDP-alpha-D-glucuronate biosynthesis (from UDP-glucose)

1. UDP-glucose 6-dehydrogenase;UDP-glucose dehydrogenase, EC 1.1.1.22
   UDP-alpha-D-glucose + 2 NAD+ + H2O -> 2 NADH + 3 H+ + UDP-alpha-D-glucuronate  (system)
   Genes: CKV63_RS03475 [WP_012864183.1]
2. UDP-N-acetylglucosamine C4-epimerase;UDP-N-acetylgalactosamine 4-epimerase;UDP-N-acetylglucosamine 4-epimerase;UDP-N-acetylglucosamine 4'-epimerase;UDP-N-acetyl-glucosamine 4-epimerase, EC 5.1.3.7
   UDP-N-acetyl-alpha-D-glucosamine <-> UDP-N-acetyl-alpha-D-galactosamine  (system)
   Genes: CKV63_RS00155 [WP_012863643.1] or CKV63_RS03340 [WP_012864162.1]
Subsystem: teichuronic acid biosynthesis (B. subtilis 168)

1. UDP-glucose 4-epimerase;UDP-galactose 4-epimerase;UDP-D-glucose/UDP-D-galactose 4-epimerase;UDP-glucose-4-epimerase, EC 5.1.3.2
   UDP-alpha-D-glucose <-> UDP-alpha-D-galactose  (system)
   Genes: CKV63_RS00155 [WP_012863643.1] or CKV63_RS03340 [WP_012864162.1] or galE [WP_012864165.1]
2. phosphoglucomutase;alpha-phosphoglucomutase, EC 5.4.2.2
   alpha-D-glucopyranose 1-phosphate <-> D-glucose-6-phosphate  (system)
   Genes: CKV63_RS07975 [WP_012864795.1]
Subsystem: D-galactose degradation I (Leloir pathway)

1. UDP-glucose 4-epimerase;UDP-galactose 4-epimerase;UDP-D-glucose/UDP-D-galactose 4-epimerase;UDP-glucose-4-epimerase, EC 5.1.3.2
   UDP-alpha-D-glucose <-> UDP-alpha-D-galactose  (system)
   Genes: CKV63_RS00155 [WP_012863643.1] or CKV63_RS03340 [WP_012864162.1] or galE [WP_012864165.1]
2. phosphoglucomutase;alpha-phosphoglucomutase, EC 5.4.2.2
   alpha-D-glucopyranose 1-phosphate <-> D-glucose-6-phosphate  (system)
   Genes: CKV63_RS07975 [WP_012864795.1]
Subsystem: D-galactose degradation V (Leloir pathway)

1. UDP-glucose 4-epimerase;UDP-galactose 4-epimerase;UDP-D-glucose/UDP-D-galactose 4-epimerase;UDP-glucose-4-epimerase, EC 5.1.3.2
   UDP-alpha-D-glucose <-> UDP-alpha-D-galactose  (system)
   Genes: CKV63_RS00155 [WP_012863643.1] or CKV63_RS03340 [WP_012864162.1] or galE [WP_012864165.1]
Subsystem: D-galactose detoxification

1. UDP-glucose 4-epimerase;UDP-galactose 4-epimerase;UDP-D-glucose/UDP-D-galactose 4-epimerase;UDP-glucose-4-epimerase, EC 5.1.3.2
   UDP-alpha-D-glucose <-> UDP-alpha-D-galactose  (system)
   Genes: CKV63_RS00155 [WP_012863643.1] or CKV63_RS03340 [WP_012864162.1] or galE [WP_012864165.1]
Subsystem: UDP-alpha-D-galactose biosynthesis

1. UDP-glucose 4-epimerase;UDP-galactose 4-epimerase;UDP-D-glucose/UDP-D-galactose 4-epimerase;UDP-glucose-4-epimerase, EC 5.1.3.2
   UDP-alpha-D-glucose <-> UDP-alpha-D-galactose  (system)
   Genes: CKV63_RS00155 [WP_012863643.1] or CKV63_RS03340 [WP_012864162.1] or galE [WP_012864165.1]
Subsystem: colanic acid building blocks biosynthesis

1. UDP-N-acetylglucosamine 2-epimerase;UDP-N-acetyl glucosamine 2-epimerase, EC 5.1.3.14
   UDP-N-acetyl-alpha-D-glucosamine <-> UDP-N-acetyl-alpha-D-mannosamine  (system)
   Genes: wecB [WP_012864791.1]
Subsystem: UDP-N-acetyl-alpha-D-mannosaminouronate biosynthesis

1. UDP-N-acetylglucosamine C4-epimerase;UDP-N-acetylgalactosamine 4-epimerase;UDP-N-acetylglucosamine 4-epimerase;UDP-N-acetylglucosamine 4'-epimerase;UDP-N-acetyl-glucosamine 4-epimerase, EC 5.1.3.7
   UDP-N-acetyl-alpha-D-glucosamine <-> UDP-N-acetyl-alpha-D-galactosamine  (system)
   Genes: CKV63_RS00155 [WP_012863643.1] or CKV63_RS03340 [WP_012864162.1]
Subsystem: UDP-N-acetyl-D-galactosamine biosynthesis I

1. UDP-glucuronate 4-epimerase;UDP-D-glucuronic acid 4-epimerase, EC 5.1.3.6
   UDP-alpha-D-glucuronate <-> UDP-alpha-D-galacturonate  (system)
   Genes: CKV63_RS03470 [WP_012864182.1]
Subsystem: L-ascorbate biosynthesis V

1. UDP-glucuronate 4-epimerase;UDP-D-glucuronic acid 4-epimerase, EC 5.1.3.6
   UDP-alpha-D-glucuronate <-> UDP-alpha-D-galacturonate  (system)
   Genes: CKV63_RS03470 [WP_012864182.1]
Subsystem: UDP-alpha-D-galacturonate biosynthesis I (from UDP-D-glucuronate)

1. pyruvate formate-lyase;pyruvate formate lyase, EC 2.3.1.54
   acetyl-CoA + formate <-> coenzyme A + pyruvate  (system)
   Genes: grcA3 [WP_004693956.1]
Subsystem: pyruvate fermentation to ethanol I

1. triose phosphate isomerase;D-glyceraldehyde-3-phosphate aldose-ketose-isomerase;triosephosphate isomerase;triose-phosphate isomerase, EC 5.3.1.1
   D-glyceraldehyde 3-phosphate <-> glycerone phosphate  (system)
   Genes: tpiA [WP_012864494.1] or CKV63_RS05550 [WP_012864495.1]
Subsystem: sucrose degradation V (sucrose alpha-glucosidase)

1. pyruvate carboxylase, EC 6.4.1.1
   ATP + hydrogencarbonate + pyruvate -> ADP + oxaloacetate + H+ + phosphate  (system)
   Genes: CKV63_RS01990 [WP_012863956.1] or CKV63_RS03830 [WP_012864231.1]
Subsystem: Methanobacterium thermoautotrophicum biosynthetic metabolism

1. pyrroline-5-carboxylate reductase;PCA reductase, EC 1.5.1.2
   (S)-1-pyrroline-5-carboxylate + NADH-P-OR-NOP + 2 H+ -> NAD(P)+ + L-proline  (system)
   Genes: proC [WP_004695227.1]
Subsystem: L-arginine degradation VI (arginase 2 pathway)

1. pyrroline-5-carboxylate reductase;PCA reductase, EC 1.5.1.2
   (S)-1-pyrroline-5-carboxylate + NADH-P-OR-NOP + 2 H+ -> NAD(P)+ + L-proline  (system)
   Genes: proC [WP_004695227.1]
Subsystem: L-ornithine degradation II (Stickland reaction)

1. pyrroline-5-carboxylate reductase;PCA reductase, EC 1.5.1.2
   (S)-1-pyrroline-5-carboxylate + NADH-P-OR-NOP + 2 H+ -> NAD(P)+ + L-proline  (system)
   Genes: proC [WP_004695227.1]
2. L-ornithine carbamoyltransferase;ornithine carbamoyltransferase, catabolic, EC 2.1.3.3
   carbamoyl phosphate + L-ornithine <-> L-citrulline + H+ + phosphate  (system)
   Genes: argF [WP_012864650.1]
Subsystem: L-proline biosynthesis II (from arginine)

1. phosphomethylpyrimidine synthase, EC 4.1.99.17
   5-amino-1-(5-phospho-beta-D-ribosyl)imidazole + S-Adenosyl-L-methionine -> 4-amino-2-methyl-5-(phosphooxymethyl)pyrimidine + carbon monoxide + 5'-deoxyadenosine + formate + L-methionine + 3 H+  (system)
   Genes: thiC [WP_004698352.1]
2. 4-amino-2-methyl-5-phosphomethylpyrimidine kinase;HMP-P kinase;4-amino-2-methyl-5-hydroxymethylpyrimidine phosphate kinase;hydroxymethylpyrimidine phosphate (HMP-P) kinase, EC 2.7.4.7
   4-amino-2-methyl-5-(phosphooxymethyl)pyrimidine + ATP -> ADP + 4-amino-2-methyl-5-(diphosphooxymethyl)pyrimidine  (system)
   Genes: thiE [WP_004698376.1] or thiD [WP_012863886.1]
Subsystem: 4-amino-2-methyl-5-diphosphomethylpyrimidine biosynthesis

1. 4-amino-2-methyl-5-phosphomethylpyrimidine kinase;HMP-P kinase;4-amino-2-methyl-5-hydroxymethylpyrimidine phosphate kinase;hydroxymethylpyrimidine phosphate (HMP-P) kinase, EC 2.7.4.7
   4-amino-2-methyl-5-(phosphooxymethyl)pyrimidine + ATP -> ADP + 4-amino-2-methyl-5-(diphosphooxymethyl)pyrimidine  (system)
   Genes: thiE [WP_004698376.1] or thiD [WP_012863886.1]
2. amidophosphoribosyltransferase;phosphoribosylpyrophosphate amidotransferase, EC 2.4.2.14
   5-phospho-beta-D-ribosylamine + L-glutamate + diphosphate <-> L-glutamine + 5-phospho-alpha-D-ribose 1-diphosphate + H2O  (system)
   Genes: purF [WP_012863930.1]
Subsystem: 4-amino-2-methyl-5-diphosphomethylpyrimidine biosynthesis (yeast)

1. HMP kinase;4-amino-2-methyl-5-hydroxymethylpyrimidine kinase;hydroxymethylpyrimidine (HMP) kinase, EC 2.7.1.49
   ATP + 4-amino-2-methyl-5-pyrimidinemethanol -> ADP + 4-amino-2-methyl-5-(phosphooxymethyl)pyrimidine + H+  (system)
   Genes: thiE [WP_004698376.1] or thiD [WP_012863886.1]
2. 4-amino-2-methyl-5-phosphomethylpyrimidine kinase;HMP-P kinase;4-amino-2-methyl-5-hydroxymethylpyrimidine phosphate kinase;hydroxymethylpyrimidine phosphate (HMP-P) kinase, EC 2.7.4.7
   4-amino-2-methyl-5-(phosphooxymethyl)pyrimidine + ATP -> ADP + 4-amino-2-methyl-5-(diphosphooxymethyl)pyrimidine  (system)
   Genes: thiE [WP_004698376.1] or thiD [WP_012863886.1]
Subsystem: hydroxymethylpyrimidine salvage

1. hexaprenyl diphosphate synthase;hexaprenyl-diphosphate synthase, EC 2.5.1.83
   3 isopentenyl diphosphate + (2E,6E)-farnesyl diphosphate -> all-trans-hexaprenyl diphosphate + 3 diphosphate  (system)
   Genes: CKV63_RS06385 [WP_012864608.1]
Subsystem: hexaprenyl diphosphate biosynthesis

1. photosystem II, EC 1.10.3.9
   hn + 2 Plastoquinone A + 2 H2O -> oxygen + 2 Plastoquinol-9  (system)
   Genes: CKV63_RS09525 [WP_012865046.1]
   Evidence: PMID 19219048, 849432
Subsystem: photosynthesis light reactions

1. ribose-phosphate pyrophosphokinase;ribose-phosphate diphosphokinase, EC 2.7.6.1
   ATP + ribose-5-phosphate <-> AMP + H+ + 5-phospho-alpha-D-ribose 1-diphosphate  (system)
   Genes: CKV63_RS03100 [WP_004693255.1]
Subsystem: PRPP biosynthesis

1. L-threonine ammonia-lyase;threonine deaminase;threonine dehydratase;L-threonine deaminase, EC 4.3.1.19
   L-threonine -> 2-oxobutanoate + ammonium  (system)
   Genes: ilvA [WP_004696872.1]
Subsystem: L-threonine degradation V

1. propionyl-CoA carboxylase;propionyl CoA carboxylase, EC 6.4.1.3
   ATP + hydrogencarbonate + propanoyl-CoA <-> ADP + (S)-methylmalonyl-CoA + H+ + phosphate  (system)
   Genes: mmdA [WP_012864602.1]
2. methylmalonyl-CoA mutase, EC 5.4.99.2
   (R)-methylmalonyl-CoA <-> succinyl-CoA  (system)
   Genes: scpA [WP_004694550.1] or CKV63_RS06350 [WP_004696492.1] or CKV63_RS09075 [WP_012864963.1]
Subsystem: propanoyl CoA degradation I

1. prolyl 3-hydroxylase, EC 1.14.11.7
   2-oxoglutarate + oxygen + Procollagen L-proline -> CO2 + Procollagen trans-3-hydroxy-L-proline + succinate  (system)
   Genes: CKV63_RS08185 [WP_012864828.1]
Subsystem: procollagen hydroxylation and glycosylation

1. TMP diphosphorylase;thiamine-phosphate diphosphorylase;thiamine monophosphate pyrophosphorylase;thiamine phosphate synthase, EC 2.5.1.3
   4-amino-2-methyl-5-(diphosphooxymethyl)pyrimidine + H+ + 4-methyl-5-(2-phosphooxyethyl)thiazole -> diphosphate + thiamine phosphate  (system)
   Genes: thiE [WP_004698376.1] or thiM [WP_012863887.1]
Subsystem: thiamine diphosphate biosynthesis IV (eukaryotes)

1. TMP diphosphorylase;thiamine-phosphate diphosphorylase;thiamine monophosphate pyrophosphorylase;thiamine phosphate synthase, EC 2.5.1.3
   4-amino-2-methyl-5-(diphosphooxymethyl)pyrimidine + H+ + 4-methyl-5-(2-phosphooxyethyl)thiazole -> diphosphate + thiamine phosphate  (system)
   Genes: thiE [WP_004698376.1] or thiM [WP_012863887.1]
2. thiamine-monophosphate kinase;thiamine monophosphate kinase, EC 2.7.4.16
   ATP + thiamine phosphate -> ADP + thiamine diphosphate  (system)
   Genes: thiL [WP_012864459.1]
Subsystem: thiamine salvage II

1. thiamine-monophosphate kinase;thiamine monophosphate kinase, EC 2.7.4.16
   ATP + thiamine phosphate -> ADP + thiamine diphosphate  (system)
   Genes: thiL [WP_012864459.1]
Subsystem: thiamine diphosphate biosynthesis I (E. coli)

1. thiamine-monophosphate kinase;thiamine monophosphate kinase, EC 2.7.4.16
   ATP + thiamine phosphate -> ADP + thiamine diphosphate  (system)
   Genes: thiL [WP_012864459.1]
Subsystem: thiamine salvage I

1. prephenate dehydratase, EC 4.2.1.51
   prephenate + H+ <-> CO2 + 3-phenyl-2-oxopropanoate + H2O  (system)
   Genes: CKV63_RS08315 [WP_012864848.1]
Subsystem: L-phenylalanine biosynthesis III (cytosolic, plants)

1. porphobilinogen synthase, EC 4.2.1.24
   2 5-aminolevulinate -> porphobilinogen + H+ + 2 H2O  (system)
   Genes: hemB [WP_008602583.1]
2. porphobilinogen deaminase;hydroxymethylbilane synthase, EC 2.5.1.61
   4 porphobilinogen + H2O -> 4 ammonium + preuroporphyrinogen  (system)
   Genes: hemC [WP_004695234.1]
Subsystem: tetrapyrrole biosynthesis II (from glycine)

1. tagatose-1,6-bisphosphate aldolase;D-tagatose-1,6-bisphosphate aldolase;D-tagatose-1,6-diphosphate aldolase, EC 4.1.2.40
   D-tagatofuranose 1,6-bisphosphate -> glycerone phosphate + D-glyceraldehyde 3-phosphate  (system)
   Genes: fba [WP_012864535.1]
Subsystem: D-galactosamine and N-acetyl-D-galactosamine degradation

1. tagatose-1,6-bisphosphate aldolase;D-tagatose-1,6-bisphosphate aldolase;D-tagatose-1,6-diphosphate aldolase, EC 4.1.2.40
   D-tagatofuranose 1,6-bisphosphate -> glycerone phosphate + D-glyceraldehyde 3-phosphate  (system)
   Genes: fba [WP_012864535.1]
Subsystem: N-acetyl-D-galactosamine degradation

1. tagatose-1,6-bisphosphate aldolase;D-tagatose-1,6-bisphosphate aldolase;D-tagatose-1,6-diphosphate aldolase, EC 4.1.2.40
   D-tagatofuranose 1,6-bisphosphate -> glycerone phosphate + D-glyceraldehyde 3-phosphate  (system)
   Genes: fba [WP_012864535.1]
Subsystem: galactitol degradation

1. tagatose-1,6-bisphosphate aldolase;D-tagatose-1,6-bisphosphate aldolase;D-tagatose-1,6-diphosphate aldolase, EC 4.1.2.40
   D-tagatofuranose 1,6-bisphosphate -> glycerone phosphate + D-glyceraldehyde 3-phosphate  (system)
   Genes: fba [WP_012864535.1]
Subsystem: lactose and galactose degradation I

1. superoxide dismutase, EC 1.15.1.1
   2 H+ + 2 superoxide -> hydrogen peroxide + oxygen  (system)
   Genes: CKV63_RS08870 [WP_012864926.1]
Subsystem: ethylene biosynthesis III (microbes)

1. phosphoglucomutase;alpha-phosphoglucomutase, EC 5.4.2.2
   alpha-D-glucopyranose 1-phosphate <-> D-glucose-6-phosphate  (system)
   Genes: CKV63_RS07975 [WP_012864795.1]
Subsystem: GDP-glucose biosynthesis

1. phosphoglucomutase;alpha-phosphoglucomutase, EC 5.4.2.2
   alpha-D-glucopyranose 1-phosphate <-> D-glucose-6-phosphate  (system)
   Genes: CKV63_RS07975 [WP_012864795.1]
2. phosphohexose isomerase;phosphoglucose isomerase;glucose-6-phosphate isomerase;Glucose-6-phosphate isomerase;glucose 6-phosphate isomerase, EC 5.3.1.9
   D-glucose-6-phosphate <-> beta-D-fructofuranose 6-phosphate  (system)
   Genes: CKV63_RS03350 [WP_012864164.1]
Subsystem: chitin biosynthesis

1. phosphoglucomutase;alpha-phosphoglucomutase, EC 5.4.2.2
   alpha-D-glucopyranose 1-phosphate <-> D-glucose-6-phosphate  (system)
   Genes: CKV63_RS07975 [WP_012864795.1]
Subsystem: glucose and glucose-1-phosphate degradation

1. phosphoglucomutase;alpha-phosphoglucomutase, EC 5.4.2.2
   alpha-D-glucopyranose 1-phosphate <-> D-glucose-6-phosphate  (system)
   Genes: CKV63_RS07975 [WP_012864795.1]
Subsystem: glycogen biosynthesis I (from ADP-D-Glucose)

1. phosphoglucomutase;alpha-phosphoglucomutase, EC 5.4.2.2
   alpha-D-glucopyranose 1-phosphate <-> D-glucose-6-phosphate  (system)
   Genes: CKV63_RS07975 [WP_012864795.1]
Subsystem: glycogen biosynthesis III (from alpha-maltose 1-phosphate)

1. phosphoglucomutase;alpha-phosphoglucomutase, EC 5.4.2.2
   alpha-D-glucopyranose 1-phosphate <-> D-glucose-6-phosphate  (system)
   Genes: CKV63_RS07975 [WP_012864795.1]
Subsystem: glycogen degradation I

1. phosphoglucomutase;alpha-phosphoglucomutase, EC 5.4.2.2
   alpha-D-glucopyranose 1-phosphate <-> D-glucose-6-phosphate  (system)
   Genes: CKV63_RS07975 [WP_012864795.1]
Subsystem: glycogen degradation II

1. phosphoglucomutase;alpha-phosphoglucomutase, EC 5.4.2.2
   alpha-D-glucopyranose 1-phosphate <-> D-glucose-6-phosphate  (system)
   Genes: CKV63_RS07975 [WP_012864795.1]
2. phosphohexose isomerase;phosphoglucose isomerase;glucose-6-phosphate isomerase;Glucose-6-phosphate isomerase;glucose 6-phosphate isomerase, EC 5.3.1.9
   D-glucose-6-phosphate <-> beta-D-fructofuranose 6-phosphate  (system)
   Genes: CKV63_RS03350 [WP_012864164.1]
Subsystem: starch biosynthesis

1. phosphoglucomutase;alpha-phosphoglucomutase, EC 5.4.2.2
   alpha-D-glucopyranose 1-phosphate <-> D-glucose-6-phosphate  (system)
   Genes: CKV63_RS07975 [WP_012864795.1]
Subsystem: starch degradation III

1. phosphoglucomutase;alpha-phosphoglucomutase, EC 5.4.2.2
   alpha-D-glucopyranose 1-phosphate <-> D-glucose-6-phosphate  (system)
   Genes: CKV63_RS07975 [WP_012864795.1]
Subsystem: starch degradation V

1. phosphoglucomutase;alpha-phosphoglucomutase, EC 5.4.2.2
   alpha-D-glucopyranose 1-phosphate <-> D-glucose-6-phosphate  (system)
   Genes: CKV63_RS07975 [WP_012864795.1]
Subsystem: streptomycin biosynthesis

1. phosphoglucomutase;alpha-phosphoglucomutase, EC 5.4.2.2
   alpha-D-glucopyranose 1-phosphate <-> D-glucose-6-phosphate  (system)
   Genes: CKV63_RS07975 [WP_012864795.1]
2. phosphohexose isomerase;phosphoglucose isomerase;glucose-6-phosphate isomerase;Glucose-6-phosphate isomerase;glucose 6-phosphate isomerase, EC 5.3.1.9
   D-glucose-6-phosphate <-> beta-D-fructofuranose 6-phosphate  (system)
   Genes: CKV63_RS03350 [WP_012864164.1]
Subsystem: sucrose degradation IV (sucrose phosphorylase)

1. phosphoglucomutase;alpha-phosphoglucomutase, EC 5.4.2.2
   alpha-D-glucopyranose 1-phosphate <-> D-glucose-6-phosphate  (system)
   Genes: CKV63_RS07975 [WP_012864795.1]
Subsystem: trehalose degradation V

1. succinylornithine transaminase, EC 2.6.1.81
   2-oxoglutarate + N2-succinyl-L-ornithine <-> N2-succinyl-L-glutamate 5-semialdehyde + L-glutamate  (system)
   Genes: CKV63_RS06645 [WP_012864647.1]
Subsystem: L-arginine degradation II (AST pathway)

1. phosphate acetyltransferase;phosphotransacetylase, EC 2.3.1.8
   acetyl-CoA + phosphate <-> acetyl phosphate + coenzyme A  (system)
   Genes: pta [WP_012864922.1]
Subsystem: sulfoacetaldehyde degradation I

1. phosphate acetyltransferase;phosphotransacetylase, EC 2.3.1.8
   acetyl-CoA + phosphate <-> acetyl phosphate + coenzyme A  (system)
   Genes: pta [WP_012864922.1]
Subsystem: sulfolactate degradation II

1. phosphohexose isomerase;phosphoglucose isomerase;glucose-6-phosphate isomerase;Glucose-6-phosphate isomerase;glucose 6-phosphate isomerase, EC 5.3.1.9
   D-glucose-6-phosphate <-> beta-D-fructofuranose 6-phosphate  (system)
   Genes: CKV63_RS03350 [WP_012864164.1]
Subsystem: 1,5-anhydrofructose degradation

1. phosphohexose isomerase;phosphoglucose isomerase;glucose-6-phosphate isomerase;Glucose-6-phosphate isomerase;glucose 6-phosphate isomerase, EC 5.3.1.9
   D-glucose-6-phosphate <-> beta-D-fructofuranose 6-phosphate  (system)
   Genes: CKV63_RS03350 [WP_012864164.1]
Subsystem: D-sorbitol biosynthesis I

1. phosphohexose isomerase;phosphoglucose isomerase;glucose-6-phosphate isomerase;Glucose-6-phosphate isomerase;glucose 6-phosphate isomerase, EC 5.3.1.9
   D-glucose-6-phosphate <-> beta-D-fructofuranose 6-phosphate  (system)
   Genes: CKV63_RS03350 [WP_012864164.1]
Subsystem: GDP-mannose biosynthesis

1. phosphohexose isomerase;phosphoglucose isomerase;glucose-6-phosphate isomerase;Glucose-6-phosphate isomerase;glucose 6-phosphate isomerase, EC 5.3.1.9
   D-glucose-6-phosphate <-> beta-D-fructofuranose 6-phosphate  (system)
   Genes: CKV63_RS03350 [WP_012864164.1]
Subsystem: formaldehyde oxidation I

1. phosphohexose isomerase;phosphoglucose isomerase;glucose-6-phosphate isomerase;Glucose-6-phosphate isomerase;glucose 6-phosphate isomerase, EC 5.3.1.9
   D-glucose-6-phosphate <-> beta-D-fructofuranose 6-phosphate  (system)
   Genes: CKV63_RS03350 [WP_012864164.1]
Subsystem: sucrose biosynthesis III

1. phosphohexose isomerase;phosphoglucose isomerase;glucose-6-phosphate isomerase;Glucose-6-phosphate isomerase;glucose 6-phosphate isomerase, EC 5.3.1.9
   D-glucose-6-phosphate <-> beta-D-fructofuranose 6-phosphate  (system)
   Genes: CKV63_RS03350 [WP_012864164.1]
Subsystem: sucrose degradation III (sucrose invertase)

1. spermidine synthase, EC 2.5.1.16
   putrescine + S-adenosyl 3-(methylsulfanyl)propylamine <-> S-methyl-5'-thioadenosine + H+ + spermidine  (system)
   Genes: speE [WP_012864692.1]
Subsystem: spermidine biosynthesis I

1. pantoate:beta-alanine ligase;pantoate beta-alanine ligase;pantothenate synthetase, EC 6.3.2.1
   ATP + beta-alanine + (R)-pantoate -> AMP + (R)-pantothenate + diphosphate + H+  (system)
   Genes: panC [WP_012864369.1]
Subsystem: phosphopantothenate biosynthesis I

1. L-cluster synthase
   NifB-with-K-cluster + Reduced-ferredoxins + 2 S-Adenosyl-L-methionine + S-sulfanyl-[sulfur acceptor] -> S-adenosyl-L-homocysteine + 5'-deoxyadenosine + L-methionine + NifB-with-L-cluster + Oxidized-ferredoxins + H+ + Unsulfurated-Sulfur-Acceptors  (system)
   Genes: CKV63_RS01700 [WP_012863910.1]
   Evidence: PMID 23019652
Subsystem: FeMo cofactor biosynthesis

1. serine acetyltransferase;serine O-acetyltransferase, EC 2.3.1.30
   acetyl-CoA + L-serine -> O-acetyl-L-serine + coenzyme A  (system)
   Genes: epsC [WP_012863741.1]
Subsystem: D-cycloserine biosynthesis

1. serine acetyltransferase;serine O-acetyltransferase, EC 2.3.1.30
   acetyl-CoA + L-serine -> O-acetyl-L-serine + coenzyme A  (system)
   Genes: epsC [WP_012863741.1]
Subsystem: L-cysteine biosynthesis VII (from S-sulfo-L-cysteine)

1. serine acetyltransferase;serine O-acetyltransferase, EC 2.3.1.30
   acetyl-CoA + L-serine -> O-acetyl-L-serine + coenzyme A  (system)
   Genes: epsC [WP_012863741.1]
Subsystem: seleno-amino acid biosynthesis (plants)

1. cystathionine gamma-synthase;cystathionine gamma-lyase;O-succinylhomoserine(thiol)-lyase, EC 2.5.1.48
   L-cysteine + O-succinyl-L-homoserine <-> L-cystathionine + H+ + succinate  (system)
   Genes: CKV63_RS01330 [WP_012863844.1]
Subsystem: L-cysteine biosynthesis VI (from L-methionine)

1. cystathionine gamma-synthase;cystathionine gamma-lyase;O-succinylhomoserine(thiol)-lyase, EC 2.5.1.48
   L-cysteine + O-succinyl-L-homoserine <-> L-cystathionine + H+ + succinate  (system)
   Genes: CKV63_RS01330 [WP_012863844.1]
Subsystem: homocysteine and cysteine interconversion

1. methionine adenosyltransferase;S-adenosylmethionine synthetase;S-adenosylmethionine synthase, EC 2.5.1.6
   ATP + L-methionine + H2O -> diphosphate + phosphate + S-Adenosyl-L-methionine  (system)
   Genes: metK [WP_004695665.1]
Subsystem: 2'-deoxymugineic acid phytosiderophore biosynthesis

1. methionine adenosyltransferase;S-adenosylmethionine synthetase;S-adenosylmethionine synthase, EC 2.5.1.6
   ATP + L-methionine + H2O -> diphosphate + phosphate + S-Adenosyl-L-methionine  (system)
   Genes: metK [WP_004695665.1]
Subsystem: S-adenosyl-L-methionine biosynthesis

1. methionine adenosyltransferase;S-adenosylmethionine synthetase;S-adenosylmethionine synthase, EC 2.5.1.6
   ATP + L-methionine + H2O -> diphosphate + phosphate + S-Adenosyl-L-methionine  (system)
   Genes: metK [WP_004695665.1]
Subsystem: ethylene biosynthesis I (plants)

1. NMN amidohydrolase, EC 3.5.1.42
   beta-nicotinamide D-ribonucleotide + H2O -> ammonium + beta-nicotinate D-ribonucleotide  (system)
   Genes: CKV63_RS06110 [WP_012864572.1]
2. nicotinate mononucleotide adenylyltransferase;nicotinate-mononucleotide adenylyltransferase;nicotinamide mononucleotide adenylyltransferase;nicotinate nucleotide adenylyltransferase, EC 2.7.7.18
   ATP + beta-nicotinate D-ribonucleotide + H+ -> nicotinate adenine dinucleotide + diphosphate  (system)
   Genes: nadD [WP_012864285.1]
Subsystem: NAD salvage pathway II (PNC IV cycle)

1. 2-oxo-6-methylthiohexanoate aminotransferase
   Amino-Acids-20 + 6-(methylsulfanyl)-2-oxohexanoate <-> 2-Oxo-carboxylates + L-dihomomethionine  (system)
   Genes: CKV63_RS03795 [WP_012864224.1]
Subsystem: aliphatic glucosinolate biosynthesis, side chain elongation cycle

1. nicotinate mononucleotide adenylyltransferase;nicotinate-mononucleotide adenylyltransferase;nicotinamide mononucleotide adenylyltransferase;nicotinate nucleotide adenylyltransferase, EC 2.7.7.18
   ATP + beta-nicotinate D-ribonucleotide + H+ -> nicotinate adenine dinucleotide + diphosphate  (system)
   Genes: nadD [WP_012864285.1]
Subsystem: NAD biosynthesis from 2-amino-3-carboxymuconate semialdehyde

1. nicotinate mononucleotide adenylyltransferase;nicotinate-mononucleotide adenylyltransferase;nicotinamide mononucleotide adenylyltransferase;nicotinate nucleotide adenylyltransferase, EC 2.7.7.18
   ATP + beta-nicotinate D-ribonucleotide + H+ -> nicotinate adenine dinucleotide + diphosphate  (system)
   Genes: nadD [WP_012864285.1]
Subsystem: NAD de novo biosynthesis I (from aspartate)

1. nicotinate mononucleotide adenylyltransferase;nicotinate-mononucleotide adenylyltransferase;nicotinamide mononucleotide adenylyltransferase;nicotinate nucleotide adenylyltransferase, EC 2.7.7.18
   ATP + beta-nicotinate D-ribonucleotide + H+ -> nicotinate adenine dinucleotide + diphosphate  (system)
   Genes: nadD [WP_012864285.1]
Subsystem: NAD salvage pathway I (PNC VI cycle)

1. nicotinate mononucleotide adenylyltransferase;nicotinate-mononucleotide adenylyltransferase;nicotinamide mononucleotide adenylyltransferase;nicotinate nucleotide adenylyltransferase, EC 2.7.7.18
   ATP + beta-nicotinate D-ribonucleotide + H+ -> nicotinate adenine dinucleotide + diphosphate  (system)
   Genes: nadD [WP_012864285.1]
Subsystem: NAD salvage pathway V (PNC V cycle)

1. nicotinate D-ribonucleotide:4-methylphenol phospho-D-ribosyltransferase, EC 2.4.2.55
   4-methylphenol + beta-nicotinate D-ribonucleotide -> 4-methylphenyl ribotide phosphate + nicotinate + H+  (system)
   Genes: CKV63_RS07490 [WP_012864754.1] or cobT [WP_012864755.1]
Subsystem: 4-methylphenyl adenosylcobamide biosynthesis from adenosylcobinamide-GDP

1. NAD kinase;NAD(+) kinase, EC 2.7.1.23
   ATP + NAD+ -> ADP + NADP+ + H+  (system)
   Genes: CKV63_RS04715 [WP_012864363.1]
Subsystem: NAD phosphorylation and transhydrogenation

1. NAD kinase;NAD(+) kinase, EC 2.7.1.23
   ATP + NAD+ -> ADP + NADP+ + H+  (system)
   Genes: CKV63_RS04715 [WP_012864363.1]
Subsystem: NAD/NADP-NADH/NADPH mitochondrial interconversion (yeast)

1. N-acetylglucosaminyl transferase, EC 2.4.1.227
   undecaprenyldiphospho-N-acetylmuramoyl-L-alanyl-gamma-D-glutamyl-meso-2,6-diaminopimeloyl-D-alanyl-D-alanine + UDP-N-acetyl-alpha-D-glucosamine <-> ditrans,octacis-undecaprenyldiphospho-[(N-acetyl-beta-D-glucosaminyl)-(1,4)-]-N-acetyl-alpha-D-muramoyl-L-alanyl-gamma-D-glutamyl-meso-2,6-diaminopimeloyl-D-alanyl-D-alanine + H+ + UDP  (system)
   Genes: murG [WP_012864506.1]
Subsystem: peptidoglycan biosynthesis I (meso-diaminopimelate containing)

1. peptidoglycan DD-transpeptidase, EC 3.4.16.4
   CPD-17927 + CPD-17931 -> a nascent peptidoglycan with D,D cross-links (meso-diaminopimelate containing) + D-alanine  (system)
   Genes: CKV63_RS08100 [WP_012864816.1]
2. D-alanyl-D-alanine carboxypeptidase;peptidoglycan DD-carboxypeptidase, EC 3.4.16.4
   CPD-17927 + H2O -> CPD-17926 + D-alanine  (system)
   Genes: CKV63_RS08100 [WP_012864816.1]
Subsystem: peptidoglycan maturation (meso-diaminopimelate containing)

1. monoglucosyldiacylglycerol synthase;diacylglycerol beta-glucosyltransferase, EC 2.4.1.336
   UDP-alpha-D-glucose + 1,2-Diacyl-sn-glycerol -> Glcbeta1->3acyl2Gro + H+ + UDP  (system)
   Genes: CKV63_RS06910 [WP_004697560.1]
Subsystem: galactolipid biosynthesis II

1. homocysteine S-methyltransferase;S-methylmethionine homocysteine methyltransferase;S-methyl-L-methionine:homocysteine S-methyltransferase;S-methylmethionine:homocysteine S-methyltransferase, EC 2.1.1.10
   S-methyl-L-methionine + L-homocysteine -> 2 L-methionine + H+  (system)
   Genes: mmuM [WP_012863924.1]
Subsystem: S-methyl-L-methionine cycle

1. methylmalonyl-CoA mutase, EC 5.4.99.2
   (R)-methylmalonyl-CoA <-> succinyl-CoA  (system)
   Genes: scpA [WP_004694550.1] or CKV63_RS06350 [WP_004696492.1] or CKV63_RS09075 [WP_012864963.1]
Subsystem: conversion of succinate to propanoate

1. methylmalonyl-CoA mutase, EC 5.4.99.2
   (R)-methylmalonyl-CoA <-> succinyl-CoA  (system)
   Genes: scpA [WP_004694550.1] or CKV63_RS06350 [WP_004696492.1] or CKV63_RS09075 [WP_012864963.1]
Subsystem: crotonyl-CoA/ethylmalonyl-CoA/hydroxybutyryl-CoA cycle (engineered)

1. NADP-dependent methylene tetrahydrofolate dehydrogenase;NADP+-dependent methylenetetrahydrofolate dehydrogenase;NADP-dependent methylenetetrahydrofolate dehydrogenase;5,10-methylenetetrahydrofolate:NADP+ oxidoreductase, EC 1.5.1.5
   (-)CH2H4folate + NADP+ <-> 5-10-METHENYL-THF-GLU-N + NADPH  (system)
   Genes: CKV63_RS07830 [WP_012864773.1]
2. methenyl tetrahydrofolate cyclohydrolase;methenyltetrahydrofolate cyclohydrolase;5,10-methenyltetrahydrofolate 5-hydrolase (decyclizing);5,10-methenyl-tetrahydropteroyl-[gamma-Glu] 5-hydrolase (decyclizing), EC 3.5.4.9
   5-10-METHENYL-THF-GLU-N + H2O <-> FORMYL-THF-GLU-N + H+  (system)
   Genes: CKV63_RS06560 [WP_012864633.1] or CKV63_RS07830 [WP_012864773.1]
Subsystem: formaldehyde oxidation VII (THF pathway)

1. methenyl tetrahydrofolate cyclohydrolase;methenyltetrahydrofolate cyclohydrolase;5,10-methenyltetrahydrofolate 5-hydrolase (decyclizing);5,10-methenyl-tetrahydropteroyl-[gamma-Glu] 5-hydrolase (decyclizing), EC 3.5.4.9
   5-10-METHENYL-THF-GLU-N + H2O <-> FORMYL-THF-GLU-N + H+  (system)
   Genes: CKV63_RS06560 [WP_012864633.1] or CKV63_RS07830 [WP_012864773.1]
Subsystem: L-histidine degradation III

1. 3-mercaptopyruvate sulfurtransferase;3-mercaptopyruvate:cyanide sulfurtransferase, EC 2.8.1.2
   3-mercaptopyruvate + Red-Thioredoxin -> hydrogen sulfide + Ox-Thioredoxin + pyruvate  (system)
   Genes: CKV63_RS08025 [WP_012864803.1]
Subsystem: L-cysteine degradation III